One subsystem of AGORA2 Staphylococcus aureus M1462, a genome-scale metabolic model of Staphylococcus aureus M1462, version 2.01: 17 reactions and 16 genes.

1. ATP phosphoribosyltransferase, EC 2.4.2.17
   ATP + 5-Phospho-alpha-D-ribose 1-diphosphate => Diphosphate + 1-(5-Phosphoribosyl)-ATP  (cytosol)
   Genes: 1158495.3.2627_2.peg

2. phosphoribosyl-ATP pyrophosphatase, EC 3.6.1.31
   Water + 1-(5-Phosphoribosyl)-ATP => proton + Diphosphate + 1-(5-Phosphoribosyl)-AMP  (cytosol)
   Genes: 1158495.3.2619_5_4.peg

3. phosphoribosyl-AMP cyclohydrolase, EC 3.5.4.19
   Water + 1-(5-Phosphoribosyl)-AMP => 1-(5-Phosphoribosyl)-5-[(5-phosphoribosylamino)methylideneamino]imidazole-4-carboxamide  (cytosol)
   Genes: 1158495.3.2619_5_4.peg

4. 1-(5-phosphoribosyl)-5-[(5-phosphoribosylamino)methylideneamino)imidazole-4-carboxamide isomerase, EC 5.3.1.16
   1-(5-Phosphoribosyl)-5-[(5-phosphoribosylamino)methylideneamino]imidazole-4-carboxamide <=> 5-[(5-phospho-1-deoxyribulos-1-ylamino)methylideneamino]-1-(5-phosphoribosyl)imidazole-4-carboxamide  (cytosol)
   Genes: 1158495.3.2621_6.peg

5. Imidazole-glycerol-3-phosphate synthase, EC 2.4.2.-
   L-glutamine + 5-[(5-phospho-1-deoxyribulos-1-ylamino)methylideneamino]-1-(5-phosphoribosyl)imidazole-4-carboxamide => 5-Amino-1-(5-Phospho-D-ribosyl)imidazole-4-carboxamide + D-erythro-1-(Imidazol-4-yl)glycerol 3-phosphate + L-glutamate + proton  (cytosol)
   Genes: 1158495.3.2622_7.peg

6. imidazoleglycerol-phosphate dehydratase, EC 4.2.1.19
   D-erythro-1-(Imidazol-4-yl)glycerol 3-phosphate => Water + 3-(Imidazol-4-yl)-2-oxopropyl phosphate  (cytosol)
   Genes: 1158495.3.2623_8.peg

7. Histidinol-phosphate aminotransferase (EC 2.6.1.9)
   2-Oxoglutarate + L-Histidinol phosphate <=> L-glutamate + 3-(Imidazol-4-yl)-2-oxopropyl phosphate  (cytosol)
   Genes: U99_RS17355 and U99_RS07615

8. histidinol-phosphatase, EC 3.1.3.15
   Water + L-Histidinol phosphate => L-Histidinol + hydrogenphosphate  (cytosol)

9. histidinol dehydrogenase, EC 1.1.1.23
   Water + L-Histidinol + 2 Nicotinamide adenine dinucleotide => 3 proton + L-histidine + 2 Nicotinamide adenine dinucleotide - reduced  (cytosol)
   Genes: 1158495.3.2625_15.peg

10. Histidase, EC 4.3.1.3
   L-histidine => Ammonium + Urocanate  (cytosol)
   Genes: U99_RS17585

11. Urocanase, EC 4.2.1.49
   Water + Urocanate => 4-Imidazolone-5-propanoate  (cytosol)
   Genes: U99_RS15655

12. Imidazolonepropionase, EC 3.5.2.7
   4-Imidazolone-5-propanoate + Water => N-Formimidoyl-L-glutamate + proton  (cytosol)
   Genes: U99_RS15650

13. formimidoylglutamase, EC 3.5.3.8
   N-Formimidoyl-L-glutamate + Water + proton => Formamide + L-glutamate  (cytosol)
   Genes: U99_RS15670

14. L-histidinol:NAD+ oxidoreductase
   L-Histidinol + Nicotinamide adenine dinucleotide <=> proton + L-Histidinal + Nicotinamide adenine dinucleotide - reduced  (cytosol)
   Genes: U99_RS17360

15. L-histidinal:NAD+ oxidoreductase
   Water + L-Histidinal + Nicotinamide adenine dinucleotide => 2 proton + L-histidine + Nicotinamide adenine dinucleotide - reduced  (cytosol)
   Genes: U99_RS17360

16. Imidazole Acetaldeyde Dehydrogenase, EC 1.2.1.3
   Water + imidazole-4-acetaldehyde + Nicotinamide adenine dinucleotide => 2 proton + imidazol-4-ylacetate + Nicotinamide adenine dinucleotide - reduced  (cytosol)
   Genes: U99_RS13970 or U99_RS14580

17. iad[c] amidohydrolase, EC 3.5.1.4
   Water + Indole-3-acetamide => indole-3-acetate + Ammonium  (cytosol)
   Genes: U99_RS14125

Subsystem: Histidine metabolism